Retinol metabolism in Amycolatopsis mediterranei (strain U-32)
Subsystem of Path2Models BMID000000141093, a genome-scale metabolic model of Amycolatopsis mediterranei (strain U-32). It holds 3 reactions and 10 genes.
The model assigns no subsystems; reactions are grouped by the KEGG pathway of their KEGG reaction, so a group may be only a fragment of its pathway. Arrows are two-way because the pipeline did not curate directions.

reaction | equation | compartment | EC | gene rule | PMID
MNXR4592_i: retinol:NAD+ oxidoreductase | H(+) + NADH(2-) + retinal <-> all-trans-retinol + NAD(+) | intracellular | 1.1.1.1, 1.1.1.105 | AMED_3450 or AMED_3504 or AMED_4330 or AMED_7375 or AMED_8391 | -
MNXR4593_i: retinol: NADP+ oxidoreductase | H(+) + retinal + NADPH <-> all-trans-retinol + NADP(+) | intracellular | 1.1.1.-, 1.1.1.105, 1.1.1.300 | AMED_3450 or AMED_3504 or AMED_4330 or AMED_7375 or AMED_8391 | -
MNXR6164_i: retinyl-palmitate palmitohydrolase | H2O + all-trans-retinyl palmitate <-> H(+) + palmitate + all-trans-retinol | intracellular | 3.1.1.-, 3.1.1.1, 3.1.1.13, 3.1.1.21, 3.1.1.3, 3.1.1.64 | MetaCyc_GCZN_1482_MONOMER or MetaCyc_GCZN_2453_MONOMER or MetaCyc_GCZN_3032_MONOMER or MetaCyc_GCZN_6047_MONOMER or MetaCyc_GCZN_8766_MONOMER | -